One subsystem of Path2Models BMID000000140730, a genome-scale metabolic model of Staphylococcus aureus (strain ED98): 6 reactions and 7 genes.
The model assigns no subsystems; reactions are grouped by the KEGG pathway of their KEGG reaction, so a group may be only a fragment of its pathway. Arrows are two-way because the pipeline did not curate directions.

- acetate + L-cysteine zwitterion <=> O-acetyl-L-serine zwitterion + hydrogen sulfide in the intracellular. O3-acetyl-L-serine:hydrogen-sulfide 2-amino-2-carboxyethyltransferase (EC 2.5.1.47, 2.5.1.49, 2.5.1.65, 4.2.99.8), encoded by SAAV_0084 or SAAV_0402 or SAAV_0460. KEGG R00897.
- CoA + O-acetyl-L-serine zwitterion <=> acetyl-CoA(4-) + L-serine in the intracellular. acetyl-CoA:L-serine O-acetyltransferase (EC 2.3.1.30), encoded by SAAV_0490. KEGG R00586.
- O-succinyl-L-homoserinate(1-) + hydrogen sulfide <=> homocysteine zwitterion + succinate(2-) in the intracellular. O4-succinyl-L-homoserine:hydrogen sulfide S-(3-amino-3-carboxypropyl)transferase (EC 2.5.1.-, 2.5.1.48, 4.2.99.9), encoded by SAAV_0327 or SAAV_0403. KEGG R01288.
- 3 H2O + 3 NADP(+) + hydrogen sulfide <=> 3 H(+) + 3 NADPH + HSO(3)(-) in the intracellular. hydrogen-sulfide:NADP+ oxidoreductase (EC 1.8.1.2, 1.8.2.2), encoded by SAAV_2687. KEGG R00858.
- 8 H(+) + 3 reduced ferredoxin + HSO(3)(-) <=> 3 oxidized ferredoxin + 3 H2O + hydrogen sulfide in the intracellular. Hydrogen-sulfide:ferredoxin oxidoreductase (EC 1.8.7.1), encoded by SAAV_2687. KEGG R00859.
- 3 H2O + hydrogen sulfide + an oxidized electron acceptor <=> 6 H(+) + AH2 + HSO(3)(-) in the intracellular. hydrogen-sulfide:acceptor oxidoreductase (EC 1.8.99.1), encoded by SAAV_2687. KEGG R00861.

Subsystem: Sulfur metabolism